A KEGG organism pathway
Organism: Streptococcus gallolyticus subsp. gallolyticus ATCC 43143 (Prokaryotes > Bacteria > Bacilli > Streptococcus)
Derived from the reference map by orthology, which does not show that the pathway is active here.

## Reactions
  Acetoacetyl-CoA + Acetyl-CoA => (S)-3-Hydroxy-3-methylglutaryl-CoA. (S)-3-Hydroxy-3-methylglutaryl-CoA + CoA <=> Acetyl-CoA + H2O + Acetoacetyl-CoA (R01978, EC 2.3.3.10). Catalysed by hydroxymethylglutaryl-CoA synthase: mvaS (SGGB_1253).
  Succinate semialdehyde => Succinate. Succinate semialdehyde + NAD+ + H2O <=> Succinate + NADH + H+ (R00713, EC 1.2.1.16). Catalysed by succinate-semialdehyde dehydrogenase / glutarate-semialdehyde dehydrogenase: gabD (SGGB_0908).
  Succinate semialdehyde => Succinate. Succinate semialdehyde + NADP+ + H2O <=> Succinate + NADPH + H+ (R00714, EC 1.2.1.16, 1.2.1.79). Catalysed by succinate-semialdehyde dehydrogenase / glutarate-semialdehyde dehydrogenase: gabD.
  Pyruvate => Acetyl-CoA. Acetyl-CoA + Formate <=> CoA + Pyruvate (R00212, EC 2.3.1.54). Catalysed by formate C-acetyltransferase: pfl (SGGB_1936).
  Pyruvate => (S)-2-Acetolactate. (S)-2-Acetolactate + CO2 <=> 2 Pyruvate (R00226, EC 2.2.1.6). Catalysed by acetolactate synthase I/II/III large subunit: ilvB (SGGB_0333), alsS (SGGB_0825); acetolactate synthase I/III small subunit: ilvH (SGGB_0334).
  (S)-2-Acetolactate => (R)-Acetoin. (S)-2-Acetolactate <=> (R)-Acetoin + CO2 (R02948, EC 4.1.1.5). Catalysed by acetolactate decarboxylase: alsD (SGGB_0826).
  (R)-Acetoin <=> (R,R)-Butane-2,3-diol. (R,R)-Butane-2,3-diol + NAD+ <=> (R)-Acetoin + NADH + H+ (R02946, EC 1.1.1.4). Catalysed by meso-butanediol dehydrogenase / (S,S)-butanediol dehydrogenase / diacetyl reductase: butA (SGGB_0459).
  Diacetyl => (R)-Acetoin. (R)-Acetoin + NAD+ <=> Diacetyl + NADH + H+ (R02855, EC 1.1.1.303). Catalysed by meso-butanediol dehydrogenase / (S,S)-butanediol dehydrogenase / diacetyl reductase: butA.
  Diacetyl => (S)-Acetoin. Diacetyl + NADH + H+ <=> (S)-Acetoin + NAD+ (R09078, EC 1.1.1.304). Catalysed by meso-butanediol dehydrogenase / (S,S)-butanediol dehydrogenase / diacetyl reductase: butA.
  (S)-Acetoin <=> (S,S)-Butane-2,3-diol. (S,S)-Butane-2,3-diol + NAD+ <=> (S)-Acetoin + NADH + H+ (R03707, EC 1.1.1.76). Catalysed by meso-butanediol dehydrogenase / (S,S)-butanediol dehydrogenase / diacetyl reductase: butA.
  Butanal => Butanoyl-CoA. Butanal + CoA + NAD+ <=> Butanoyl-CoA + NADH + H+ (R01172, EC 1.2.1.10). Catalysed by acetaldehyde dehydrogenase / alcohol dehydrogenase: adhE (SGGB_0262).
  meso-2,3-Butanediol <=> (R)-Acetoin. meso-2,3-Butanediol + NAD+ <=> (R)-Acetoin + NADH + H+ (R10505, EC 1.1.1.-). Catalysed by meso-butanediol dehydrogenase / (S,S)-butanediol dehydrogenase / diacetyl reductase: butA.

## Compounds on the reference map, across all species
Pyruvate; Acetyl-CoA; L-Glutamate; 2-Oxoglutarate; Succinate; Succinyl-CoA; Fumarate; Methanol; Butanoyl-CoA; Acetoacetate; Acetone; Succinate semialdehyde; Butanoic acid; Acetoacetyl-CoA; 4-Aminobutanoate; (S)-3-Hydroxy-3-methylglutaryl-CoA; (R)-Malate; Diacetyl; (R)-Acetoin; Crotonoyl-CoA; 4-Hydroxybutanoic acid; (R)-3-Hydroxybutanoate; (S)-3-Hydroxybutanoyl-CoA; Maleic acid; Butanal; (S)-Acetoin; Propan-2-ol; Vinylacetyl-CoA; Glutaconyl-1-CoA; Butanoylphosphate; 2-Hydroxyglutarate; (R,R)-Butane-2,3-diol; (S,S)-Butane-2,3-diol; 2-Hydroxyglutaryl-CoA; (R)-3-Hydroxybutanoyl-CoA; (R)-3-((R)-3-Hydroxybutanoyloxy)butanoate; (S)-2-Acetolactate; 1-Butanol; Poly-beta-hydroxybutyrate; 3-Butynoate; 3-Butyn-1-al; 3-Butyn-1-ol; 4-Hydroxybutyryl-CoA; Methyl acetate; meso-2,3-Butanediol; Propane; Butane

This pathway is Butanoate metabolism - Streptococcus gallolyticus subsp. gallolyticus ATCC 43143.
KEGG pathway sgt00650
Class: Metabolism > Carbohydrate metabolism

## Related pathways
  Glycolysis / Gluconeogenesis; Citrate cycle (TCA cycle); Alanine, aspartate and glutamate metabolism; Arginine and proline metabolism; Pyruvate metabolism; Vitamin B6 metabolism
